Transport, extracellular in Enterococcus faecalis ERV72 (part 2 of 2)
Subsystem of AGORA2 Enterococcus faecalis ERV72, a genome-scale metabolic model of Enterococcus faecalis ERV72, version 2.01. It holds 178 reactions and 194 genes.

82. Glycyl-L-phenylalanine transport via ABC system (GLYPHEabc)
   ATP [cytosol] + Glycylphenylalanine [extracellular space] + H2O [cytosol] -> ADP [cytosol] + Glycylphenylalanine [cytosol] + H+ [cytosol] + phosphate [cytosol]
   Genes: (HMPREF1339_RS05920 or HMPREF1339_RS17180) or (HMPREF1339_RS05910 or HMPREF1339_RS17170) or (HMPREF1339_RS05915 or HMPREF1339_RS17185) or (HMPREF1339_RS09015 or HMPREF1339_RS05895 or HMPREF1339_RS19535 or HMPREF1339_RS17930 or HMPREF1339_RS17060 or HMPREF1339_RS11470 or HMPREF1339_RS06610 or HMPREF1339_RS10155 or HMPREF1339_RS19540 or HMPREF1339_RS17165 or HMPREF1339_RS06795 or HMPREF1339_RS04380 or HMPREF1339_RS19365)

83. Glycyl-L-proline transport via ABC system (GLYPROabc)
   ATP [cytosol] + Glycylproline [extracellular space] + H2O [cytosol] -> ADP [cytosol] + Glycylproline [cytosol] + H+ [cytosol] + phosphate [cytosol]
   Genes: (HMPREF1339_RS17180 or HMPREF1339_RS05920) or (HMPREF1339_RS05910 or HMPREF1339_RS17170) or (HMPREF1339_RS05915 or HMPREF1339_RS17185) or (HMPREF1339_RS11470 or HMPREF1339_RS06610 or HMPREF1339_RS09015 or HMPREF1339_RS05895 or HMPREF1339_RS19535 or HMPREF1339_RS17930 or HMPREF1339_RS17060 or HMPREF1339_RS17165 or HMPREF1339_RS06795 or HMPREF1339_RS04380 or HMPREF1339_RS19365 or HMPREF1339_RS10155 or HMPREF1339_RS19540)

84. Glycyl-L-tyrosine transport via ABC system (GLYTYRabc)
   ATP [cytosol] + Glycyl-L-tyrosine [extracellular space] + H2O [cytosol] -> ADP [cytosol] + Glycyl-L-tyrosine [cytosol] + H+ [cytosol] + phosphate [cytosol]
   Genes: (HMPREF1339_RS05920 or HMPREF1339_RS17180) or (HMPREF1339_RS05910 or HMPREF1339_RS17170) or (HMPREF1339_RS17185 or HMPREF1339_RS05915) or (HMPREF1339_RS06610 or HMPREF1339_RS11470 or HMPREF1339_RS17930 or HMPREF1339_RS17060 or HMPREF1339_RS09015 or HMPREF1339_RS05895 or HMPREF1339_RS19535 or HMPREF1339_RS19365 or HMPREF1339_RS17165 or HMPREF1339_RS04380 or HMPREF1339_RS06795 or HMPREF1339_RS19540 or HMPREF1339_RS10155)

85. Glycine Reversible Transport via Proton Symport (GLYt2r)
   Glycine [extracellular space] + H+ [extracellular space] <-> Glycine [cytosol] + H+ [cytosol]
   Genes: 1134796.3.1869_7.peg

86. guanine transport in via proton symport (GUAt2)
   Guanine [extracellular space] + H+ [extracellular space] -> Guanine [cytosol] + H+ [cytosol]

87. H2O Transport via Diffusion (H2Ot)
   H2O [extracellular space] <-> H2O [cytosol]

88. Heme transport via ABC system (HEMEti), EC 3.6.3.41
   ATP [cytosol] + H2O [cytosol] + Protoheme [extracellular space] -> ADP [cytosol] + H+ [cytosol] + Protoheme [cytosol] + phosphate [cytosol]

89. Mercury (Hg+2) ABC transporter (HG2abc)
   ATP [cytosol] + H2O [cytosol] + Hg2+ [cytosol] -> ADP [cytosol] + H+ [cytosol] + Hg2+ [extracellular space] + phosphate [cytosol]
   Genes: HMPREF1339_RS04080 or HMPREF1339_RS11670 or HMPREF1339_RS19645 or HMPREF1339_RS05290

90. L-histidine reversible transport via proton symport (HISt2r)
   H+ [extracellular space] + L-histidine [extracellular space] <-> H+ [cytosol] + L-histidine [cytosol]

91. Hydroxymethylpyrimidine transport via ABC (HMPyrABC)
   4-Amino-5-hydroxymethyl-2-methylpyrimidine [extracellular space] + ATP [cytosol] + H2O [cytosol] -> 4-Amino-5-hydroxymethyl-2-methylpyrimidine [cytosol] + ADP [cytosol] + H+ [cytosol] + phosphate [cytosol]
   Genes: 1134796.3.143_28.peg or 1134796.3.144_29.peg or 1134796.3.145_26.peg

92. Hypoxanthine Transport (HYXNt)
   Hypoxanthine [extracellular space] <-> Hypoxanthine [cytosol]
   Genes: HMPREF1339_RS13365 or HMPREF1339_RS16460

93. L-isoleucine reversible transport via proton symport (ILEt2r)
   H+ [extracellular space] + L-isoleucine [extracellular space] <-> H+ [cytosol] + L-isoleucine [cytosol]
   Genes: HMPREF1339_RS07650

94. Transport of L-Isoleucine  via Sodium Symport (ILEt4)
   L-isoleucine [extracellular space] + Sodium [extracellular space] -> L-isoleucine [cytosol] + Sodium [cytosol]
   Genes: 1134796.3.757_27.peg

95. Lactulose transport via proton symport (LACTLt)
   H+ [extracellular space] + Lactulose [extracellular space] <-> H+ [cytosol] + Lactulose [cytosol]

96. lactose transport via ABC system (import) (LCTSabc)
   ATP [cytosol] + H2O [cytosol] + Lactose [extracellular space] -> ADP [cytosol] + H+ [cytosol] + Lactose [cytosol] + phosphate [cytosol]

97. L-leucine reversible transport via proton symport (LEUt2r)
   H+ [extracellular space] + L-leucine [extracellular space] <-> H+ [cytosol] + L-leucine [cytosol]
   Genes: HMPREF1339_RS07650

98. Transport of L-Leucine via Sodium Symport (LEUt4)
   L-leucine [extracellular space] + Sodium [extracellular space] -> L-leucine [cytosol] + Sodium [cytosol]
   Genes: 1134796.3.757_27.peg

99. L-lysine reversible transport via proton symport (LYSt2r)
   H+ [extracellular space] + L-lysine [extracellular space] <-> H+ [cytosol] + L-lysine [cytosol]
   Genes: 1134796.3.760_28.peg or 1134796.3.761_27.peg

100. L-Lactate Reversible Transport via Proton Symport (L_LACt2r)
   H+ [extracellular space] + L-lactate [extracellular space] <-> H+ [cytosol] + L-lactate [cytosol]

101. maltohexaose transport via ABC system (MALTHXabc)
   ATP [cytosol] + H2O [cytosol] + Maltohexaose [extracellular space] -> ADP [cytosol] + H+ [cytosol] + Maltohexaose [cytosol] + phosphate [cytosol]
   Genes: HMPREF1339_RS14670 or HMPREF1339_RS14665 or HMPREF1339_RS14675

102. Maltotriose transport via ABC system (MALTTRabc), EC 3.6.3
   ATP [cytosol] + H2O [cytosol] + maltotriose [extracellular space] -> ADP [cytosol] + H+ [cytosol] + maltotriose [cytosol] + phosphate [cytosol]
   Genes: HMPREF1339_RS14665 and HMPREF1339_RS14670 and unknown gene and HMPREF1339_RS14675

103. maltose transport via ABC system (MALTabc), EC 3.6.3.19
   ATP [cytosol] + H2O [cytosol] + Maltose [extracellular space] -> ADP [cytosol] + H+ [cytosol] + Maltose [cytosol] + phosphate [cytosol]
   Genes: (HMPREF1339_RS08710 and HMPREF1339_RS08700 and HMPREF1339_RS08705) or HMPREF1339_RS06050 or (HMPREF1339_RS14675 and HMPREF1339_RS14665 and HMPREF1339_RS14670)

104. maltose transport via PEP:Pyr PTS (MALTpts)
   Maltose [extracellular space] + Phosphoenolpyruvate [cytosol] -> Maltose 6-phosphate [cytosol] + Pyruvate [cytosol]
   Genes: (HMPREF1339_RS15930 or HMPREF1339_RS06945) and HMPREF1339_RS12080 and (HMPREF1339_RS06945 or HMPREF1339_RS15930) and unknown gene

105. L-malate reversible transport via proton symport (MALt2r)
   H+ [extracellular space] + L-malate [extracellular space] <-> H+ [cytosol] + L-malate [cytosol]

106. mannose transport via ABC transporter (MANabc)
   ATP [cytosol] + H2O [cytosol] + D-Mannose [extracellular space] -> ADP [cytosol] + H+ [cytosol] + D-Mannose [cytosol] + phosphate [cytosol]

107. D-mannose transport via PEP:Pyr PTS (MANpts)
   D-Mannose [extracellular space] + Phosphoenolpyruvate [cytosol] -> D-Mannose 6-phosphate [cytosol] + Pyruvate [cytosol]
   Genes: (HMPREF1339_RS06970 or HMPREF1339_RS18725) or ((HMPREF1339_RS06980 or HMPREF1339_RS18710) and unknown gene and (HMPREF1339_RS06470 or HMPREF1339_RS0103845 or HMPREF1339_RS06980 or HMPREF1339_RS18715 or HMPREF1339_RS06985) and HMPREF1339_RS12080 and (HMPREF1339_RS06975 or HMPREF1339_RS18720))

108. L-methionyl-L-alanine transport via ABC system (METALAabc)
   ATP [cytosol] + H2O [cytosol] + L-methionyl-L-alanine [extracellular space] -> ADP [cytosol] + H+ [cytosol] + L-methionyl-L-alanine [cytosol] + phosphate [cytosol]
   Genes: (HMPREF1339_RS17180 or HMPREF1339_RS05920) or (HMPREF1339_RS17170 or HMPREF1339_RS05910) or (HMPREF1339_RS05915 or HMPREF1339_RS17185) or (HMPREF1339_RS17165 or HMPREF1339_RS06795 or HMPREF1339_RS04380 or HMPREF1339_RS19365 or HMPREF1339_RS10155 or HMPREF1339_RS19540 or HMPREF1339_RS11470 or HMPREF1339_RS06610 or HMPREF1339_RS09015 or HMPREF1339_RS05895 or HMPREF1339_RS19535 or HMPREF1339_RS17930 or HMPREF1339_RS17060)

109. D-methionine transport via ABC system (METDabc)
   ATP [cytosol] + H2O [cytosol] + D-Methionine [extracellular space] -> ADP [cytosol] + H+ [cytosol] + D-Methionine [cytosol] + phosphate [cytosol]
   Genes: unknown gene and (HMPREF1339_RS18370 or HMPREF1339_RS07865) and (HMPREF1339_RS17625 or HMPREF1339_RS18375 or HMPREF1339_RS07870 or WP_002359679.1)

110. L-methionine S-oxide transport via ABC system (METSOX1abc)
   ATP [cytosol] + H2O [cytosol] + L-Methionine Sulfoxide [extracellular space] -> ADP [cytosol] + H+ [cytosol] + L-Methionine Sulfoxide [cytosol] + phosphate [cytosol]
   Genes: (HMPREF1339_RS18370 or HMPREF1339_RS07865) and unknown gene and (WP_002359679.1 or HMPREF1339_RS17625 or HMPREF1339_RS07870 or HMPREF1339_RS18375)

111. L-methionine R-oxide transport via ABC system (METSOX2abc)
   ATP [cytosol] + H2O [cytosol] + L-methionine-R-sulfoxide [extracellular space] -> ADP [cytosol] + H+ [cytosol] + L-methionine-R-sulfoxide [cytosol] + phosphate [cytosol]
   Genes: (HMPREF1339_RS17625 or HMPREF1339_RS18375 or HMPREF1339_RS07870 or WP_002359679.1) and (HMPREF1339_RS07865 or HMPREF1339_RS18370) and unknown gene

112. L-methionine transport via ABC system (METabc)
   ATP [cytosol] + H2O [cytosol] + L-methionine [extracellular space] -> ADP [cytosol] + H+ [cytosol] + L-methionine [cytosol] + phosphate [cytosol]
   Genes: 1134796.3.1866_23.peg or 1134796.3.2670_25.peg or 1134796.3.2671_24.peg or 1134796.3.2672_23.peg or 1134796.3.2806_26.peg or 1134796.3.2808_28.peg or 1134796.3.2816_24.peg

113. Menaquinone Secretion/ Uptake (Menaquinone 8) (MK8t)
   Menaquinone 8 [cytosol] <-> Menaquinone 8 [extracellular space]

114. mannitol transport via PEP:Pyr PTS (MNLpts)
   D-Mannitol [extracellular space] + Phosphoenolpyruvate [cytosol] -> D-Mannitol 1-phosphate [cytosol] + Pyruvate [cytosol]
   Genes: (HMPREF1339_RS06300 or HMPREF1339_RS06315) and unknown gene and (HMPREF1339_RS06310 or HMPREF1339_RS06290) and (HMPREF1339_RS06310 or HMPREF1339_RS06290) and HMPREF1339_RS12080

115. manganese transport via ABC system (MNabc), EC 3.6.3.35
   ATP [cytosol] + H2O [cytosol] + Mn2+ [extracellular space] -> ADP [cytosol] + H+ [cytosol] + Mn2+ [cytosol] + phosphate [cytosol]
   Genes: (HMPREF1339_RS18395 or HMPREF1339_RS07015) and (HMPREF1339_RS07010 or HMPREF1339_RS18400) and unknown gene and (HMPREF1339_RS18405 or HMPREF1339_RS07005)

116. manganese transport in via proton symport (MNt2)
   H+ [extracellular space] + Mn2+ [extracellular space] -> H+ [cytosol] + Mn2+ [cytosol]
   Genes: HMPREF1339_RS09000 or HMPREF1339_RS18955

117. Menaquinone 7 secretion (MQN7te)
   Menaquinone 7 [cytosol] -> Menaquinone 7 [extracellular space]

118. Transport of Thf, Extracellular (MTHFTe)
   5-Methyltetrahydrofolate [cytosol] -> 5-Methyltetrahydrofolate [extracellular space]

119. Nicotinic acid transport in via ABC transporter (NACabc)
   ATP [cytosol] + H2O [cytosol] + Nicotinate [extracellular space] -> ADP [cytosol] + H+ [cytosol] + Nicotinate [cytosol] + phosphate [cytosol]
   Genes: 1134796.3.440.peg

120. Sodium Proton Antiporter (H:Na Is 1:1) (NAt3_1)
   H+ [extracellular space] + Sodium [cytosol] <-> H+ [cytosol] + Sodium [extracellular space]
   Genes: (HMPREF1339_RS09090 or HMPREF1339_RS11185) or ((HMPREF1339_RS09090 or HMPREF1339_RS11185) and (WP_002363118.1 or WP_002383673.1))

121. Transport of Ammonium ion (NH4tb), EC 3.2.1.18
   Ammonium [extracellular space] <-> Ammonium [cytosol]

122. NMN permease (NMNP)
   NMN [extracellular space] -> NMN [cytosol]
   Genes: 1134796.3.1576_8.peg

123. O2 transport in via diffusion (O2t5i)
   O2 [extracellular space] -> O2 [cytosol]

124. Lead (Pb+2) ABC transporter (PBt)
   ATP [cytosol] + H2O [cytosol] + Lead [cytosol] -> ADP [cytosol] + H+ [cytosol] + Lead [extracellular space] + phosphate [cytosol]
   Genes: HMPREF1339_RS11670 or HMPREF1339_RS04080 or HMPREF1339_RS05290 or HMPREF1339_RS19645

125. phosphate transport via ABC system (PIabc), EC 3.6.3.27
   ATP [cytosol] + H2O [cytosol] + phosphate [extracellular space] -> ADP [cytosol] + H+ [cytosol] + 2 phosphate [cytosol]
   Genes: (HMPREF1339_RS10320 or HMPREF1339_RS10325) and (HMPREF1339_RS10305 or HMPREF1339_RS10570) and HMPREF1339_RS10315 and HMPREF1339_RS10310

126. Transport of Orthophosphate (PIt6b), EC 3.2.1.18
   H+ [extracellular space] + phosphate [extracellular space] <-> H+ [cytosol] + phosphate [cytosol]
   Genes: HMPREF1339_RS12890

127. Pantothenate transport via ECF transporter (PNTOabc)
   ATP [cytosol] + H2O [cytosol] + (R)-Pantothenate [extracellular space] -> ADP [cytosol] + H+ [cytosol] + phosphate [cytosol] + (R)-Pantothenate [cytosol]

128. Diphosphate export via proton symport (PPIt2e)
   H+ [cytosol] + Diphosphate [cytosol] -> H+ [extracellular space] + Diphosphate [extracellular space]
   Genes: HMPREF1339_RS12890

129. L-proline transport via ABC system (PROabc)
   ATP [cytosol] + H2O [cytosol] + L-proline [extracellular space] -> ADP [cytosol] + H+ [cytosol] + phosphate [cytosol] + L-proline [cytosol]
   Genes: HMPREF1339_RS12285 or HMPREF1339_RS12280

130. Putrescine-ABC transport (PTRCabc), EC 3.6.3.31
   ATP [cytosol] + H2O [cytosol] + Putrescine [extracellular space] -> ADP [cytosol] + H+ [cytosol] + phosphate [cytosol] + Putrescine [cytosol]
   Genes: (HMPREF1339_RS14040 or HMPREF1339_RS05165) and (HMPREF1339_RS05170 or HMPREF1339_RS14030) and unknown genes and (HMPREF1339_RS14035 or HMPREF1339_RS05175) and unknown gene and (HMPREF1339_RS14045 or HMPREF1339_RS05180)

131. Pyridoxamine transport via ECF transporter (PYDAMabc)
   ATP [cytosol] + H2O [cytosol] + Pyridoxamine [extracellular space] -> ADP [cytosol] + H+ [cytosol] + phosphate [cytosol] + Pyridoxamine [cytosol]

132. Pyridoxine transport via ECF transporter (PYDXNabc)
   ATP [cytosol] + H2O [cytosol] + Pyridoxine [extracellular space] -> ADP [cytosol] + H+ [cytosol] + phosphate [cytosol] + Pyridoxine [cytosol]

133. Pyridoxal transport via ECF transporter (PYDXabc)
   ATP [cytosol] + H2O [cytosol] + Pyridoxal [extracellular space] -> ADP [cytosol] + H+ [cytosol] + phosphate [cytosol] + Pyridoxal [cytosol]

134. Ubiquinone-8 uptake via ABC transporter (Q8abc)
   ATP [cytosol] + H2O [cytosol] + Ubiquinone-8 [extracellular space] -> ADP [cytosol] + H+ [cytosol] + phosphate [cytosol] + Ubiquinone-8 [cytosol]

135. beta-glucuronidase reaction product export R406 (R406te)
   R406 [cytosol] -> R406 [extracellular space]

136. R788 (Fostamatinib) transport in via proton symport (R788t2)
   H+ [extracellular space] + R788 (Fostamatinib) [extracellular space] -> H+ [cytosol] + R788 (Fostamatinib) [cytosol]

137. riboflavin transport in via proton symport (RIBFLVt2)
   H+ [extracellular space] + Riboflavin [extracellular space] -> H+ [cytosol] + Riboflavin [cytosol]
   Genes: HMPREF1339_RS11345

138. Postulated Transport Reaction (r1106)
   Riboflavin [extracellular space] <-> Riboflavin [cytosol]
   Genes: 1134796.3.1552.peg

139. salicin transport via PEP:Pyr PTS (SALCpts)
   Phosphoenolpyruvate [cytosol] + Salicin [extracellular space] -> Pyruvate [cytosol] + Salicin 6-phosphate [cytosol]
   Genes: (HMPREF1339_RS09215 or HMPREF1339_RS11030 or HMPREF1339_RS05410) and (HMPREF1339_RS11030 or HMPREF1339_RS05410 or HMPREF1339_RS09215) and HMPREF1339_RS12080 and unknown gene and (HMPREF1339_RS05410 or HMPREF1339_RS11030 or HMPREF1339_RS09215)

140. D sorbitol transport via PEPPyr PTS (SBTpts)
   Phosphoenolpyruvate [cytosol] + D-glucitol [extracellular space] -> Pyruvate [cytosol] + D-Sorbitol 6-phosphate [cytosol]
   Genes: HMPREF1339_RS08820 and HMPREF1339_RS08825 and unknown gene and HMPREF1339_RS12080 and HMPREF1339_RS08830

141. L-serine reversible transport via proton symport (SERt2r)
   H+ [extracellular space] + L-serine [extracellular space] <-> H+ [cytosol] + L-serine [cytosol]

142. sulfate transport in via proton symport (SO4t2)
   H+ [extracellular space] + sulfate [extracellular space] <-> H+ [cytosol] + sulfate [cytosol]
   Genes: WP_002383353.1 or HMPREF1339_RS05965

143. spermidine transport via ABC system (SPMDabc), EC 3.6.3.31
   ATP [cytosol] + H2O [cytosol] + Spermidine [extracellular space] -> ADP [cytosol] + H+ [cytosol] + phosphate [cytosol] + Spermidine [cytosol]
   Genes: (HMPREF1339_RS05180 or HMPREF1339_RS14045) and unknown gene and (HMPREF1339_RS05170 or HMPREF1339_RS14030) and unknown gene and (HMPREF1339_RS05165 or HMPREF1339_RS14040) and (HMPREF1339_RS14035 or HMPREF1339_RS05175) and unknown gene

144. succinate transport via proton symport (SUCCt2r)
   H+ [extracellular space] + Succinate [extracellular space] <-> H+ [cytosol] + Succinate [cytosol]

145. sucrose transport via PEP:Pyr PTS (SUCpts), EC 2.7.1.69
   Phosphoenolpyruvate [cytosol] + Sucrose [extracellular space] -> Pyruvate [cytosol] + Sucrose 6-phosphate [cytosol]
   Genes: HMPREF1339_RS12080 and (HMPREF1339_RS12925 or HMPREF1339_RS11060 or HMPREF1339_RS04665) and (HMPREF1339_RS04665 or HMPREF1339_RS11060 or HMPREF1339_RS12925) and unknown gene

146. Tetrahydrofolate secretion (THFte)
   5,6,7,8-Tetrahydrofolate [cytosol] -> 5,6,7,8-Tetrahydrofolate [extracellular space]

147. thiamine transport via ABC system (THMabc)
   ATP [cytosol] + H2O [cytosol] + Thiamin [extracellular space] -> ADP [cytosol] + H+ [cytosol] + phosphate [cytosol] + Thiamin [cytosol]
   Genes: 1134796.3.2723.peg

148. Thiamine Transport in via Proton Antiport (THMt3)
   H+ [cytosol] + Thiamin [extracellular space] <-> H+ [extracellular space] + Thiamin [cytosol]
   Genes: HMPREF1339_RS16290

149. L-threonine reversible transport via proton symport (THRt2r)
   H+ [extracellular space] + L-threonine [extracellular space] <-> H+ [cytosol] + L-threonine [cytosol]

150. Trimethylamine N-oxide transport via proton symport, reversible (TMAOt2r)
   H+ [extracellular space] + Trimethylamine N-oxide [extracellular space] <-> H+ [cytosol] + Trimethylamine N-oxide [cytosol]

151. Trimethylamine transport via proton symport, reversible (TMAt2r)
   H+ [extracellular space] + trimethylamine [extracellular space] <-> H+ [cytosol] + trimethylamine [cytosol]

152. trehalose transport via PEP:Pyr PTS (TREpts), EC 2.7.1.69
   Phosphoenolpyruvate [cytosol] + Trehalose [extracellular space] -> Pyruvate [cytosol] + alpha,alpha-Trehalose 6-phosphate [cytosol]
   Genes: HMPREF1339_RS08660 and HMPREF1339_RS08660 and HMPREF1339_RS12080 and unknown gene

153. L-tryptophan reversible transport via proton symport (TRPt2r)
   H+ [extracellular space] + L-tryptophan [extracellular space] <-> H+ [cytosol] + L-tryptophan [cytosol]

154. Tyramine transport in via proton symport reversible (TYMt2r)
   H+ [extracellular space] + Tyramine [extracellular space] <-> H+ [cytosol] + Tyramine [cytosol]

155. L-tyrosine reversible transport via proton symport (TYRt2r)
   H+ [extracellular space] + L-tyrosine [extracellular space] <-> H+ [cytosol] + L-tyrosine [cytosol]
   Genes: 1134796.3.1680.peg

156. uracil transport in via proton symport (URAt2)
   H+ [extracellular space] + uracil [extracellular space] -> H+ [cytosol] + uracil [cytosol]
   Genes: HMPREF1339_RS16290 or (HMPREF1339_RS10490 or WP_002357410.1)

157. L-valine reversible transport via proton symport (VALt2r)
   H+ [extracellular space] + L-valine [extracellular space] <-> H+ [cytosol] + L-valine [cytosol]
   Genes: HMPREF1339_RS07650

158. L-Valine Transport in via Sodium Symport (VALt4)
   Sodium [extracellular space] + L-valine [extracellular space] -> Sodium [cytosol] + L-valine [cytosol]
   Genes: 1134796.3.757_27.peg

159. xanthine transport in via proton symport (XANt2)
   H+ [extracellular space] + Xanthine [extracellular space] -> H+ [cytosol] + Xanthine [cytosol]
   Genes: 1134796.3.1829.peg

160. zinc transport via ABC system (ZNabc), EC 3.6.3.5
   ATP [cytosol] + H2O [cytosol] + Zinc [extracellular space] -> ADP [cytosol] + H+ [cytosol] + phosphate [cytosol] + Zinc [cytosol]
   Genes: HMPREF1339_RS06820 and HMPREF1339_RS06815 and HMPREF1339_RS06825

161. Major Facilitator (Mfs) Tcdb:2.A.18.6.3 (r1144)
   L-glutamate [extracellular space] + Sodium [extracellular space] -> L-glutamate [cytosol] + Sodium [cytosol]
   Genes: HMPREF1339_RS06195

162. Major Facilitator(MFS) TCDB:2.A.1.14.6 (r2137)
   Chloride [extracellular space] <-> Chloride [cytosol]

163. 7-Aminoclonazepam transport, reversible, hypothetical reaction (t7ACZP)
   7-Aminoclonazepam [extracellular space] <-> 7-Aminoclonazepam [cytosol]

164. 7-Amino Nitrozepam transport, reversible, hypothetical reaction (tANZP)
   7-Amino Nitrozepam [extracellular space] <-> 7-Amino Nitrozepam [cytosol]

165. Chloramphenicol transport, reversible, hypothetical reaction (tCAP)
   Chloramphenicol [extracellular space] <-> Chloramphenicol [cytosol]

166. Clonazepam transport, reversible, hypothetical reaction (tCZP)
   Clonazepam [extracellular space] <-> Clonazepam [cytosol]

167. Nitrosochloramphenicol transport, reversible, hypothetical reaction (tNCAP)
   Nitrosochloramphenicol [extracellular space] <-> Nitrosochloramphenicol [cytosol]

168. Nitrazepam transport, reversible, hypothetical reaction (tNZP)
   Nitrazepam, Benzalin, Neozepam [extracellular space] <-> Nitrazepam, Benzalin, Neozepam [cytosol]

169. Copper transport via ABC system (Cuabc), EC 3.6.3.4
   ATP [cytosol] + Cu2+ [extracellular space] + H2O [cytosol] -> ADP [cytosol] + Cu2+ [cytosol] + H+ [cytosol] + phosphate [cytosol]
   Genes: HMPREF1339_RS05290 or HMPREF1339_RS19645 or WP_002361337.1 or HMPREF1339_RS11670 or HMPREF1339_RS09080 or HMPREF1339_RS04080

170. Copper export via ATPase (Cut1), EC 3.6.3, 3.6.3.4
   ATP [cytosol] + Cu2+ [cytosol] + H2O [cytosol] -> ADP [cytosol] + Cu2+ [extracellular space] + H+ [cytosol] + phosphate [cytosol]
   Genes: HMPREF1339_RS11670 or WP_002361337.1 or HMPREF1339_RS04080 or HMPREF1339_RS09080 or HMPREF1339_RS19645 or HMPREF1339_RS05290

171. H+/K+ Gastric/Non-Gastric P-ATPase And ABC ATPase (HKt), EC 3.6.3.10, 3.6.3.12
   ATP [cytosol] + H2O [cytosol] + potassium [extracellular space] -> ADP [cytosol] + H+ [extracellular space] + potassium [cytosol] + phosphate [cytosol]
   Genes: HMPREF1339_RS09280 or HMPREF1339_RS09285 or HMPREF1339_RS09275

172. potassium transport via uniport reversible (facilitated diffusion) (Kt1r)
   potassium [extracellular space] <-> potassium [cytosol]

173. potassium proton antiporter irreversible (Kt3)
   H+ [extracellular space] + potassium [cytosol] -> H+ [cytosol] + potassium [extracellular space]
   Genes: HMPREF1339_RS09095 or HMPREF1339_RS15300

174. ammonium transport out via K+ antiport (NH4t4)
   potassium [cytosol] + Ammonium [extracellular space] -> potassium [extracellular space] + Ammonium [cytosol]
   Genes: HMPREF1339_RS09560

175. magnesium transport via ABC system (MG2abc), EC 3.6.3.2
   ATP [cytosol] + H2O [cytosol] + magnesium [extracellular space] -> ADP [cytosol] + H+ [cytosol] + magnesium [cytosol] + phosphate [cytosol]

176. magnesium transport in/out via permease (no H+) (MGt5)
   magnesium [cytosol] <-> magnesium [extracellular space]
   Genes: HMPREF1339_RS15780

177. D-ribose transport out via ABC system (RIBABCte)
   ATP [cytosol] + H2O [cytosol] + D-ribose [cytosol] -> ADP [cytosol] + H+ [cytosol] + phosphate [cytosol] + D-ribose [extracellular space]
   Genes: unknown genes and HMPREF1339_RS16435

178. D-ribose transport via ABC system (RIBabc), EC 3.6.3.17
   ATP [cytosol] + H2O [cytosol] + D-ribose [extracellular space] -> ADP [cytosol] + H+ [cytosol] + phosphate [cytosol] + D-ribose [cytosol]
   Genes: unknown genes and HMPREF1339_RS16435 and unknown gene) or HMPREF1339_RS16440